# L-Carnitine Degradation I (SMP0472130)

Organism: Selenomonas ruminantium AC2024
Category: Metabolite Pathway / Metabolic
Propagated by homology from SMP0002051

## Summary
L-Carnitine can stimulate anaerobic growth of E.coli when exogenous electron acceptors (i.e. nitrate, etc.) are absent. During anaerobic growth, E.coli can reduce L-carnitine to γ-butyrobetaine by CoA-linked intermediates when carbon and nitrogen are present in the system. Therefore, L-carnitine may act as external electron acceptor for anaerobic growth as well as generation of an osmoprotectant for cell.